Chlorocyclohexane and chlorobenzene degradation in Aliarcobacter butzleri RM4018
Subsystem of 367737.6 (emmamglass/PATHGENN), a genome-scale metabolic model of Aliarcobacter butzleri RM4018. It holds 6 reactions and 2 genes.
The model file names no subsystems; reactions are grouped by the subsystem or pathway that their identifiers have in BiGG, VMH, KEGG or MetaCyc, so a group may be only a fragment of its pathway.
Gene identifiers with a prefix, such as bam:Bamb_1083, appear to be sequence matches in KEGG and can belong to other species.

1. Chloroacetic acid halidohydrolase (rxn03599_c), EC 3.8.1.2, 3.8.1.3
   Chloroacetic acid + H2O <-> Cl- + Glycolate + H+  (cytosol)
   Genes: bam:Bamb_1083

2. 4-carboxymethylenebut-2-en-4-olide lactonohydrolase (rxn38509_c), EC 3.1.1.45
   trans-4-Carboxymethylenebut-2-en-4-olide + H2O <-> Maleylacetate + H+  (cytosol)
   Genes: xba:C7S18_18470

3. 4-Carboxymethylenebut-2-en-4-olide lactonohydrolase (rxn38059_c), EC 3.1.1.45
   4-Carboxymethylenebut-2-en-4-olide + H2O <-> H+ + Maleylacetate  (cytosol)
   Genes: xba:C7S18_18470

4. 4-carboxymethylenebut-2-en-4-olide lactonohydrolase (rxn04650_c), EC 3.1.1.45
   2,5-Dichloro-carboxymethylenebut-2-en-4-olide + H2O -> 2,5-Dichloro-4-oxohex-2-enedioate + H+  (cytosol)
   Genes: xba:C7S18_18470

5. 2,3,5-trichlorodienelactone lactonohydrolase (rxn15998_c), EC 3.1.1.45
   2,3,5-Trichlorodienelactone + H2O -> 2,3,5-Trichloromaleylacetate + H+  (cytosol)
   Genes: xba:C7S18_18470

6. Protoanemonin lactonohydrolase (rxn03800_c), EC 3.1.1.45
   Protoanemonin + H2O <-> cis-Acetylacrylate + H+  (cytosol)
   Genes: xba:C7S18_18470